AGORA2 Salmonella enterica subsp enterica serovar Enteritidis str 2010 1237: Ascorbate and aldarate metabolism
Organism: Salmonella enterica subsp enterica serovar Enteritidis str 2010 1237
6 reactions and 4 genes.

reaction | equation | compartment | EC | gene rule | PMID
ASCBPL: L-ascorbate 6-phosphate lactonase | L-ascorbate-6-phosphate + Water -> 3-keto-L-gulonate-6-phosphate + proton | cytosol | 3.1.1.- | YOU_RS0105875 | -
GALCTD: galactarate dehydratase | D-Galactarate -> 5-Dehydro-4-deoxy-D-glucarate + Water | cytosol | 4.2.1.42 | YOU_RS0115640 | -
GLCRAL: 5-dehydro-4-deoxyglucarate aldolase | 5-Dehydro-4-deoxy-D-glucarate -> 2-Hydroxy-3-oxopropanoate + Pyruvate | cytosol | 4.1.2.20 | YOU_RS0115635 | -
2DH3DGLCA: 2-dehydro-3-deoxyglucarate aldolase (EC 4.1.2.20) | 2-Hydroxy-3-oxopropanoate + Pyruvate <-> 2-Dehydro-3-deoxy-D-glucarate | cytosol | 4.1.2.20 | YOU_RS0115635 | -
GLCRD: glucarate dehydratase | D-glucarate(2-) -> 5-Dehydro-4-deoxy-D-glucarate + Water | cytosol | 4.2.1.40 | YOU_RS0107570 | -
GLCRHL: D-glucarate hydro-lyase | D-glucarate(2-) -> 2-Dehydro-3-deoxy-D-glucarate + Water | cytosol | 4.2.1.40 | YOU_RS0107570 | -